One subsystem of ModelinRefCondition_2dhp (SystemsBioinformatics/cbmpy), a genome-scale metabolic model of an organism or community that the file does not name: 4 reactions.
The model file names no subsystems; reactions are grouped by the subsystem or pathway that their identifiers have in BiGG, VMH, KEGG or MetaCyc, so a group may be only a fragment of its pathway.

reaction | equation | compartment | EC | gene rule | PMID
cob(II)yrinic acid a,c-diamide reductase | Nicotinamide adenine dinucleotide - reduced + 2 Cob(II)yrinate a,c diamide -> H+ + Nicotinamide adenine dinucleotide + 2 Cob(I)yrinate a,c diamide | cytosol | - | - | -
phosphopantothenate-cysteine ligase | CTP + L-Cysteine + D-4'-Phosphopantothenate -> H+ + Phosphate + CDP + N-((R)-4-Phosphopantothenoyl)-L-cysteine | cytosol | 6.3.2.5 | - | -
adenosylcobinamide-phosphate synthase | ATP + Adenosyl cobyrinate hexaamide, Adenosylcobyric acid + D-1-Aminopropan-2-ol O-phosphate -> ADP + H+ + Adenosyl cobinamide phosphate + Phosphate | cytosol | 6.3.1.10 | - | -
adenosylcobinamide-phosphate synthase | ATP + Adenosyl cobyrinate hexaamide, Adenosylcobyric acid + 1-Aminopropan-2-ol -> ADP + H+ + Phosphate + Adenosyl cobinamide | cytosol | 6.3.1.10 | - | -

Subsystem: Vitamins and Cofactor Biosynthesis